AGORA2 Escherichia coli O10K5LH4 str ATCC 23506: Cholesterol metabolism
Organism: Escherichia coli O10K5LH4 str ATCC 23506
4 reactions and 3 genes.

reaction | equation | compartment | EC | gene rule | PMID
Dimethylallyltranstransferase | Dimethylallyl diphosphate + Isopentenyl diphosphate => Geranyl diphosphate + Diphosphate | cytosol | 2.5.1.1 | ECK5_RS22130 and ECK5_RS12355 and unknown genes | -
Geranyltranstransferase | Geranyl diphosphate + Isopentenyl diphosphate => Farnesyl diphosphate + Diphosphate | cytosol | 2.5.1.10 | unknown genes and ECK5_RS12355 and ECK5_RS22130) or ECK5_RS22130 | -
Farnesyltranstransferase | Farnesyl diphosphate + Isopentenyl diphosphate => 2-trans,6-trans,10-trans-geranylgeranyl diphosphate(3-) + Diphosphate | cytosol | 2.5.1.29 | ECK5_RS12355 | -
Farnesyltranstransferase (Trans, Trans, Cis-Geranylgeranyl Diphosphate-Generating) | Farnesyl diphosphate + Isopentenyl diphosphate => Diphosphate + trans,trans,cis-Geranylgeranyl diphosphate | cytosol | 2.5.1.- | ECK5_RS18850 | -